One subsystem of 1720294.6 (emmamglass/ProbioticsAndWomensHealth), a genome-scale metabolic model of Eisenbergiella massiliensis: 8 reactions and 12 genes.
The model file names no subsystems; reactions are grouped by the subsystem or pathway that their identifiers have in BiGG, VMH, KEGG or MetaCyc, so a group may be only a fragment of its pathway.
The model names genes by KEGG entries, such as anr:Ana3638_01670. These are probably homologs, not this organism's own genes.

1. 4-Hydroxy-4-Methyl-2-Oxoglutarate Pyruvate-Lyase (Pyruvate-Forming), EC 4.1.3.17
   Parapyruvate ⇌ 2 Pyruvate  (cytosol)
   Genes: anr:Ana3638_01670 or chk:D4L85_23390

2. 4-Carboxy-4-Hydroxy-2-Oxoadipate Oxaloacetate-Lyase (Pyruvate-Forming), EC 4.1.3.17
   4-Carboxy-4-hydroxy-2-oxoadipate ⇌ Pyruvate + Oxaloacetate  (cytosol)
   Genes: anr:Ana3638_01670 or chk:D4L85_23390

3. 4-Carboxymuconolactone carboxy-lyase, EC 4.1.1.44
   4-Carboxymuconolactone + H+ → CO2 + 3-oxoadipate-enol-lactone  (cytosol)
   Genes: vbc:C5Q97_18630

4. 4-Carboxymethylbut-3-en-4-olide enol-lactonohydrolase, EC 3.1.1.24
   3-oxoadipate-enol-lactone + H2O ⇌ 3-Oxoadipate + H+  (cytosol)
   Genes: pbf:CFX0092_A2125 or psyt:DSAG12_01232 or stf:Ssal_01611 or pgq:FK545_10920 or thw:BMG03_13045

5. 4-oxalocrotonate tautomerase, EC 5.3.2.-, 5.3.2.6
   2-Hydroxymuconate ⇌ 4-Oxalocrotonate  (cytosol)
   Genes: ruk:A4V00_05565

6. benzoate 1,2-dioxygenase, EC 1.14.12.10
   NADH + O2 + H+ + Benzoate → cis-1,2-dihydroxybenzoate + NAD  (cytosol)
   Genes: pfk:PFAS1_22855

7. rxn03898, EC 1.14.12.10
   NADPH + O2 + H+ + Benzoate → NADP + cis-1,2-dihydroxybenzoate  (cytosol)
   Genes: pfk:PFAS1_22855

8. (S)-3-Hydroxybutanoyl-CoA:NADP+ oxidoreductase, EC 1.1.1.157
   NADPH + H+ + Acetoacetyl-CoA ⇌ NADP + (S)-3-Hydroxybutyryl-CoA  (cytosol)
   Genes: bprl:CL2_10540 or tep:TepRe1_1952

Genes: anr:Ana3638_01670, chk:D4L85_23390, pbf:CFX0092_A2125, psyt:DSAG12_01232, stf:Ssal_01611, pgq:FK545_10920, thw:BMG03_13045, vbc:C5Q97_18630, ruk:A4V00_05565, pfk:PFAS1_22855, bprl:CL2_10540, tep:TepRe1_1952

Subsystem: Benzoate degradation